One subsystem of AGORA2 Enterococcus faecium H17243, a genome-scale metabolic model of Enterococcus faecium H17243, version 2.01: 6 reactions.

1. Cobinamide adenyltransferase, EC 2.5.1.17
   ATP + Cobinamide + H+ <=> Adenosyl cobinamide + triphosphate(5-)  (cytosol)

2. Adenosyl cobinamide kinase, EC 2.7.1.156
   Adenosyl cobinamide + ATP => Adenosyl cobinamide phosphate + ADP + H+  (cytosol)

3. Adenosyl cobinamide phosphate guanyltransferase, EC 2.7.1.156
   Adenosyl cobinamide phosphate + GTP + H+ => Adenosine-GDP-cobinamide + Diphosphate  (cytosol)

4. Adenosylcobalamin 5-phosphate synthase, EC 3.1.3.73
   Adenosine-GDP-cobinamide + N1-(alpha-D-ribosyl)-5,6-dimethylbenzimidazole => Adenosylcobalamin + GMP + H+  (cytosol)

5. Oxygen Independent coproporphyrinogen-III oxidase, EC 1.3.99.22
   2 S-Adenosyl-L-methionine + Coproporphyrinogen III => 2 CO2 + 2 5-Deoxyadenosine + 2 L-methionine + Protoporphyrinogen IX  (cytosol)

6. alpha-ribazole 5-phosphate phosphatase, EC 3.1.3.-
   N1-(5-Phospho-alpha-D-ribosyl)-5,6-dimethylbenzimidazole + H2O => phosphate + N1-(alpha-D-ribosyl)-5,6-dimethylbenzimidazole  (cytosol)

Subsystem: Vitamin B12 metabolism